Phosphonate and phosphinate metabolism in Methylocella silvestris (strain BL2 / DSM 15510 / NCIMB 13906)
Subsystem of Path2Models BMID000000141260, a genome-scale metabolic model of Methylocella silvestris (strain BL2 / DSM 15510 / NCIMB 13906). It holds 2 reactions and 3 genes.
The model assigns no subsystems; reactions are grouped by the KEGG pathway of their KEGG reaction, so a group may be only a fragment of its pathway. Arrows are two-way because the pipeline did not curate directions.

1. acetyl-CoA:demethylphosphinothricin N-acetyltransferase (MNXR18463_i), EC 2.3.1.-
   H(+) + CoA + N-acetyl demethylphosphinothricin <=> acetyl-CoA(4-) + demethyl-phosphinothricin  (intracellular)
   Genes: Msil_0225 or Msil_2866
   KEGG R08871

2. alpha-D-Ribose-1,2-cyclic-phosphate-5-phosphate + H2O <=> D-Ribose 1,5-bisphosphate (R10205_i), EC 3.1.4.55
   kegg_C20440 + H2O <=> alpha-D-ribose 1,5-bisphosphate  (intracellular)
   Genes: Msil_0539
   KEGG R10205